Vitamin B12 metabolism in Streptococcus sanguinis SK340
Subsystem of AGORA2 Streptococcus sanguinis SK340, a genome-scale metabolic model of Streptococcus sanguinis SK340, version 2.01. It holds 30 reactions and 25 genes.

reaction | equation | compartment | EC | gene rule | PMID
Cobinamide adenyltransferase | ATP + Cobinamide + H+ <-> Adenosyl cobinamide + triphosphate(5-) | cytosol | 2.5.1.17 | - | -
Adenosyl cobinamide kinase | Adenosyl cobinamide + ATP -> Adenosyl cobinamide phosphate + ADP + H+ | cytosol | 2.7.1.156 | HMPREF9387_RS02325 | -
Adenosyl cobinamide phosphate guanyltransferase | Adenosyl cobinamide phosphate + GTP + H+ -> Adenosine-GDP-cobinamide + Diphosphate | cytosol | 2.7.1.156 | 888814.4.1858_35.peg | -
Adenosylcobalamin 5-phosphate synthase | Adenosine-GDP-cobinamide + N1-(alpha-D-ribosyl)-5,6-dimethylbenzimidazole -> Adenosylcobalamin + GMP + H+ | cytosol | 3.1.3.73 | 888814.4.1857_37.peg | -
Adenosyl cobinamide kinase (GTP) | Adenosyl cobinamide + GTP -> Adenosyl cobinamide phosphate + GDP + H+ | cytosol | 2.7.1.156 | HMPREF9387_RS02325 | -
precorrin-3B C17-methyltransferase | S-Adenosyl-L-methionine + cobalt-precorrin 3 -> S-Adenosyl-L-homocysteine + cobalt-precorrin 4 | cytosol | 2.1.1.131 | 888814.4.1875_9.peg or 888814.4.1876_9.peg | -
S adenosyl L methionine precorrin 1 C methyltransferase | S-Adenosyl-L-methionine + Precorrin 1 <-> S-Adenosyl-L-homocysteine + dihydrosirohydrochlorin | cytosol | - | HMPREF9387_RS02250 | -
S adenosyl L methionine uroporphyrinogen III C methyltransferase | S-Adenosyl-L-methionine + Uroporphyrinogen III <-> S-Adenosyl-L-homocysteine + H+ + Precorrin 1 | cytosol | - | HMPREF9387_RS02250 | -
precorrin-2 C20-methyltransferase | S-Adenosyl-L-methionine + dihydrosirohydrochlorin -> S-Adenosyl-L-homocysteine + H+ + Precorrin 3 A | cytosol | 2.1.1.130 | 888814.4.1871.peg | -
sirohydrochlorin dehydrogenase (NAD) | dihydrosirohydrochlorin + NAD+ -> H+ + NADH + sirohydrochlorin | cytosol | 1.3.1.76, 2.1.1.107 | 888814.4.1864_1.peg or 888814.4.1873_2.peg | -
sirohydrochlorin cobaltochelatase, irreversible | Co2+ + sirohydrochlorin -> cobalt-precorrin 2 + H+ | cytosol | 4.99.1.3 | 888814.4.1872_3.peg | -
sirohydrochlorin ferrochelatase | Fe2+ + sirohydrochlorin -> 3 H+ + Siroheme | cytosol | 2.1.1.107, 1.3.1.76, 4.99.1.4 | HMPREF9387_RS02255 | -
Precorrin-5 C1-methyltransferase, step 2 | S-Adenosyl-L-methionine + Cobalt-precorrin-5b -> S-Adenosyl-L-homocysteine + cobalt-precorrin 6 | cytosol | - | 888814.4.1880_13.peg | -
precorrin-6A reductase | cobalt-precorrin 6 + H+ + NADPH -> cobalt-dihydro-precorrin 6 + NADP+ | cytosol | 1.3.1.54 | 888814.4.1874_15.peg | -
precorrin-6Y C5,15-methyltransferase (decarboxylating) | 2 S-Adenosyl-L-methionine + cobalt-dihydro-precorrin 6 -> 2 S-Adenosyl-L-homocysteine + CO2 + cobalt-precorrin 8 + H+ | cytosol | 2.1.1.132 | 888814.4.1879_21.peg | -
precorrin-8X methylmutase | cobalt-precorrin 8 <-> Cobyrinate | cytosol | 5.4.1.2 | 888814.4.1881_24.peg or 888814.4.1882_24.peg | -
Cob(II)yrinate a,c-diamide synthase (glutamine-hydrolysing) | 2 ATP + Cobyrinate + 2 L-glutamine + H2O -> 2 ADP + Cob(II)yrinate a,c diamide + 2 L-glutamate + H+ + Diphosphate | cytosol | 6.3.1.- | 888814.4.1884_27.peg | -
Oxygen Independent coproporphyrinogen-III oxidase | 2 S-Adenosyl-L-methionine + Coproporphyrinogen III -> 2 CO2 + 2 5-Deoxyadenosine + 2 L-methionine + Protoporphyrinogen IX | cytosol | 1.3.99.22 | - | -
protoporphyrinogen oxidase (anaerobic) | 3 Fumarate + Protoporphyrinogen IX -> Protoporphyrin + 3 Succinate | cytosol | 1.3.3.4 | - | -
cob(I)yrinic acid a,c-diamide adenosyltransferase | ATP + Cob(I)yrinate a,c diamide + H+ -> Adenosyl cobyrinate diamide + triphosphate(5-) | cytosol | 2.5.1.17 | 888814.4.1834_31.peg or 888814.4.1865_30.peg | -
adenosylcobyric acid synthase (glutamine-hydrolysing) | Adenosyl cobyrinate diamide + 4 ATP + 4 L-glutamine + 4 H2O -> adenosyl-cobyric acid + 4 ADP + 4 L-glutamate + 4 H+ + 4 phosphate | cytosol | 6.3.5.10 | 888814.4.1866.peg | -
adenosylcobinamide-phosphate synthase | adenosyl-cobyric acid + D-1-Aminopropan-2-ol O-phosphate + ATP -> Adenosyl cobinamide phosphate + ADP + H+ + phosphate | cytosol | 6.3.1.10 | 888814.4.1883_33.peg | -
precorrin-3B C17-methyltransferase | S-Adenosyl-L-methionine + Precorrin 3B -> S-Adenosyl-L-homocysteine + 3 H+ + Precorrin 4 | cytosol | 2.1.1.131 | 888814.4.1875_9.peg or 888814.4.1876_9.peg | -
precorrin-4 C11-methyltransferase | S-Adenosyl-L-methionine + Precorrin 4 -> S-Adenosyl-L-homocysteine + H+ + Precorrin 5 | cytosol | 2.1.1.133 | 888814.4.1877.peg | -
precorrin-6A reductase | H+ + NADPH + Precorrin 6A -> NADP+ + Precorrin 6B | cytosol | 1.3.1.54 | 888814.4.1874_15.peg | -
precorrin-6Y C5,15-methyltransferase (decarboxylating) | 2 S-Adenosyl-L-methionine + Precorrin 6B -> 2 S-Adenosyl-L-homocysteine + CO2 + 2 H+ + Precorrin 8 | cytosol | 2.1.1.132 | 888814.4.1878_17.peg | -
precorrin-8X methylmutase | H+ + Precorrin 8 -> Hydrogenobyrinate | cytosol | 5.4.1.2 | 888814.4.1881_24.peg or 888814.4.1882_24.peg | -
Hydrogenobyrinate  <=> Hydrogenobyrinate a,c diamide | 2 ATP + 2 L-glutamine + H2O + Hydrogenobyrinate -> 2 ADP + 2 L-glutamate + H+ + Hydrogenobyrinate a,c diamide + Diphosphate | cytosol | 6.3.5.9, 6.3.5.11 | 888814.4.1884_27.peg | -
alpha-ribazole 5-phosphate phosphatase | N1-(5-Phospho-alpha-D-ribosyl)-5,6-dimethylbenzimidazole + H2O -> phosphate + N1-(alpha-D-ribosyl)-5,6-dimethylbenzimidazole | cytosol | 3.1.3.- | HMPREF9387_RS02335 | -
threonine-phosphate decarboxylase | H+ + L-Threonine O-3-phosphate -> D-1-Aminopropan-2-ol O-phosphate + CO2 | cytosol | 4.1.1.81 | 888814.4.1837.peg | -